AGORA2 Bacillus subtilis subsp subtilis str BAB 1: Ubiquinone and other terpenoid-quinone biosynthesis
Organism: Bacillus subtilis subsp subtilis str BAB 1
23 reactions and 8 genes.

1. Hydroxybenzoate octaprenyltransferase, EC 2.5.1.39
   4-hydroxybenzoate + all-trans-Octaprenyl diphosphate → 3-Octaprenyl-4-hydroxybenzoate + Diphosphate  (cytosol)

2. Octaprenyl-hydroxybenzoate decarboxylase, EC 4.1.1.-
   3-Octaprenyl-4-hydroxybenzoate + H+ → 2-Octaprenylphenol + CO2  (cytosol)
   Genes: I653_RS01980

3. 2-Octaprenylphenol hydroxylase (anaerobic)
   2-Octaprenylphenol + 2 ATP + 3 H2O + NAD+ → 2-Octaprenyl-6-hydroxyphenol + 2 ADP + 3 H+ + NADH + 2 phosphate  (cytosol)

4. 2-octaprenyl-6-hydroxyphenol methylase, EC 2.1.1.222, 2.1.1.64
   2-Octaprenyl-6-hydroxyphenol + S-Adenosyl-L-methionine → 2-Octaprenyl-6-methoxyphenol + S-Adenosyl-L-homocysteine + H+  (cytosol)

5. 2-octaprenyl-6-methoxyphenol hydroxylase (anaerobic), EC 1.14.13.-
   2-Octaprenyl-6-methoxyphenol + 2 ATP + 3 H2O + NAD+ → 2-Octaprenyl-6-methoxy-1,4-benzoquinol + 2 ADP + 3 H+ + NADH + 2 phosphate  (cytosol)

6. 2-Octaprenyl-6-methoxy-benzoquinol methylase, EC 2.1.1.201
   2-Octaprenyl-6-methoxy-1,4-benzoquinol + S-Adenosyl-L-methionine → 2-Octaprenyl-3-methyl-6-methoxy- 1,4-benzoquinol + S-Adenosyl-L-homocysteine + H+  (cytosol)

7. 2-Octaprenyl-3-methyl-6-methoxy-1,4-benzoquinol hydroxylase (anaerobic), EC 1.14.13.-
   2-Octaprenyl-3-methyl-6-methoxy- 1,4-benzoquinol + 2 ATP + 3 H2O + NAD+ → 2-Octaprenyl-3-methyl-5-hydroxy-6-methoxy-1,4-benzoquinol + 2 ADP + 3 H+ + NADH + 2 phosphate  (cytosol)

8. 3-Dimethylubiquinonol 3-methyltransferase, EC 2.1.1.64
   2-Octaprenyl-3-methyl-5-hydroxy-6-methoxy-1,4-benzoquinol + S-Adenosyl-L-methionine → S-Adenosyl-L-homocysteine + H+ + Ubiquinol-8  (cytosol)

9. S-adenosylmethione,2-demthylmenaquinone methyltransferase (menaquinone 7)
   S-Adenosyl-L-homocysteine + Menaquinol 7 + NADP+ → 2-Demethylmenaquinone 7 + S-Adenosyl-L-methionine + NADPH  (cytosol)

10. 1,4-dihydroxy-2-naphthoate polyprenyltransferase, EC 2.5.1.74
   2-Demethylmenaquinone 7 + CO2 + NADH + Diphosphate → 1,4-Dihydroxy-2-naphthoate + all-trans-Heptaprenyl diphosphate + NAD+  (cytosol)

11. 1,4-dihydroxy-2-naphthoate octaprenyltransferase
   1,4-Dihydroxy-2-naphthoate + all-trans-Octaprenyl diphosphate → 2-Demethylmenaquinone 8 + CO2 + H+ + Diphosphate  (cytosol)

12. S-adenosylmethione:2-demthylmenaquinone methyltransferase (menaquinone 8)
   2-Demethylmenaquinone 8 + S-Adenosyl-L-methionine ⇌ S-Adenosyl-L-homocysteine + H+ + Menaquinone 8  (cytosol)

13. 1,4-dihydroxy-2-naphthoate octaprenyltransferase, EC 2.5.1.74
   1,4-Dihydroxy-2-naphthoate + H+ + all-trans-Octaprenyl diphosphate → 2-Demethylmenaquinol 8 + CO2 + Diphosphate  (cytosol)

14. 2 succinyl 6 hydroxy 2 4 cyclohexadiene 1 carboxylate synthase, EC 4.2.99.20, 2.2.1.9
   2-Oxoglutarate + H+ + Isochorismate ⇌ 2-Succinyl-6-hydroxy-2,4-cyclohexadiene-1-carboxylate + CO2 + Pyruvate  (cytosol)

15. O-succinylbenzoate-CoA synthase, EC 4.2.1.-
   2-Succinyl-6-hydroxy-2,4-cyclohexadiene-1-carboxylate → H2O + o-Succinylbenzoate  (cytosol)
   Genes: I653_RS14520

16. o-succinylbenzoate-CoA ligase, EC 6.2.1.26
   ATP + CoA + o-Succinylbenzoate → AMP + Diphosphate + O-Succinylbenzoyl-CoA  (cytosol)
   Genes: I653_RS14525

17. 1,4-dihydroxy-2-naphthoyl-CoA synthase
   H+ + O-Succinylbenzoyl-CoA → 1,4-Dihydroxy-2-naphthoyl-CoA + H2O  (cytosol)
   Genes: I653_RS14530

18. 1,4-dihydroxy-2-naphthoyl-CoA hydrolase
   1,4-Dihydroxy-2-naphthoyl-CoA + H2O → CoA + 1,4-Dihydroxy-2-naphthoate + H+  (cytosol)

19. naphthoate synthase, EC 4.1.3.36
   O-Succinylbenzoyl-CoA → CoA + 1,4-Dihydroxy-2-naphthoate  (cytosol)
   Genes: I653_RS14530

20. 4-hydroxybenzoate:pyruvate ligase, reversible
   4-hydroxybenzoate + Pyruvate ⇌ chorismate  (cytosol)

21. isochorismate synthase, EC 5.4.99.6
   chorismate ⇌ Isochorismate  (cytosol)
   Genes: I653_RS14545 or I653_RS15285 or I653_RS14545

22. 2-succinyl-5-enolpyruvyl-6-hydroxy-3-cyclohexene-1-carboxylic-acid synthase, EC 2.2.1.9
   2-Oxoglutarate + H+ + Isochorismate → 2-Succinyl-5-enolpyruvyl-6-hydroxy-3-cyclohexene-1-carboxylate + CO2  (cytosol)
   Genes: I653_RS14540

23. 2-succinyl-6-hydroxy-2,4-cyclohexadiene-1-carboxylate synthase, EC 4.2.99.20
   2-Succinyl-5-enolpyruvyl-6-hydroxy-3-cyclohexene-1-carboxylate → 2-Succinyl-6-hydroxy-2,4-cyclohexadiene-1-carboxylate + Pyruvate  (cytosol)
   Genes: I653_RS14535

Genes: I653_RS14530, I653_RS14545, I653_RS15285, I653_RS01980, I653_RS14540, I653_RS14535, I653_RS14525, I653_RS14520